Lipoic acid metabolism in an organism or community that the file does not name
Subsystem of Result_N_pharaonis_iOG654 (ankueken/SCC), a genome-scale metabolic model of an organism or community that the file does not name. It holds 4 reactions.
The model file names no subsystems; reactions are grouped by the subsystem or pathway that their identifiers have in BiGG, VMH, KEGG or MetaCyc, so a group may be only a fragment of its pathway.

1. 2.7.7.63
   ATP + Lipoate => Pyrophosphate + Lipoyl-AMP

2. 2.7.7.63
   Apoprotein + Lipoyl-AMP => Protein N6-(lipoyl)lysine + AMP + H+

3. 2.8.1.8
   2 S-Adenosyl-L-methionine + Octanoyl-[acp] + 2 Sulfur => 2 5'-Deoxyadenosine + Lipoyl-[acp] + 2 L-Methionine

4. 2.3.1.181
   Apoprotein + Lipoyl-[acp] => Acyl-carrier protein + Protein N6-(lipoyl)lysine